arsenate detoxification III (mycothiol) in an organism or community that the file does not name
Subsystem of Generated from BioCyc Pathway/Genome Database (bernardnguyen/RetSynth), a genome-scale metabolic model of an organism or community that the file does not name. It holds 3 reactions and 3 genes.

1. ArsC1 (RXN-11187), EC 2.8.4.2
   arsenate + mycothiol → mycothiol-arsenate conjugate + H2O  (CCO-CYTOSOL)
   Genes: (cg1705) or (Cgl0262)

2. Mrx1 (RXN-11189), EC 1.20.4.3
   mycothiol-arsenate conjugate + a mycoredoxin + H+ → a mycothiol-mycoredoxin mixed disulfide + arsenite  (CCO-CYTOSOL)
   Genes: cg0964

3. mycothiol:mycothiol-mycoredoxin disulfide mycothiol transferase (RXN-11188)
   a mycothiol-mycoredoxin mixed disulfide + mycothiol → a mycoredoxin + mycothione  (CCO-CYTOSOL)